Pyruvate metabolism in Latilactobacillus sakei
Subsystem of Lactobacillus sakei strain RI-517 (Tjmoutinho/Lactobacillus), a genome-scale metabolic model of Latilactobacillus sakei. It holds 8 reactions and 14 genes.
The model file names no subsystems; reactions are grouped by the subsystem or pathway that their identifiers have in BiGG, VMH, KEGG or MetaCyc, so a group may be only a fragment of its pathway.

reaction | equation | compartment | EC | gene rule | PMID
oxaloacetate carboxy-lyase (pyruvate-forming) | Oxaloacetate + H+ -> CO2 + Pyruvate | cytosol | 1.1.1.38, 1.1.1.40, 4.1.1.112 | 1599__SBML_DOTDSBML_DOT__peg_._1847 or 1599__SBML_DOTDSBML_DOT__peg_._1839 or 1599__SBML_DOTDSBML_DOT__peg_._1840 or 1599__SBML_DOTDSBML_DOT__peg_._1764 | -
Pyruvate:oxygen 2-oxidoreductase (phosphorylating) | O2 + Phosphate + Pyruvate + H+ -> CO2 + H2O2 + Acetylphosphate | cytosol | 1.2.3.3 | 1599__SBML_DOTDSBML_DOT__peg_._1878 or 1599__SBML_DOTDSBML_DOT__peg_._266 | -
diphosphate:acetate phosphotransferase | PPi + Acetate <-> Phosphate + Acetylphosphate | cytosol | 2.7.2.12 | 1599__SBML_DOTDSBML_DOT__peg_._1180 | -
(S)-Lactate:ferricytochrome-c 2-oxidoreductase | 2 Cytochrome c3+ + L-Lactate <-> Pyruvate + 2 H+ + 2 Cytochrome c2+ | cytosol | 1.1.2.3 | 1599__SBML_DOTDSBML_DOT__peg_._1437 or 1599__SBML_DOTDSBML_DOT__peg_._953 | -
ATP:pyruvate,phosphate phosphotransferase | ATP + Phosphate + Pyruvate <-> PPi + AMP + Phosphoenolpyruvate + 2 H+ | cytosol | 2.7.9.1 | 1599__SBML_DOTDSBML_DOT__peg_._364 | -
Acetyl-CoA:formate C-acetyltransferase | Acetyl-CoA + Formate <-> CoA + Pyruvate | cytosol | 2.3.1.54 | 1599__SBML_DOTDSBML_DOT__peg_._726 or 1599__SBML_DOTDSBML_DOT__peg_._725 | -
(S)-malate:NAD+ oxidoreductase (decarboxylating) | NAD + L-Malate -> NADH + CO2 + Pyruvate | cytosol | 1.1.1.38, 1.1.1.39 | 1599__SBML_DOTDSBML_DOT__peg_._1440 | -
(S)-lactate acetaldehyde-lyase (formate-forming) | L-Lactate <-> Formate + Acetaldehyde | cytosol | 4.1.2.36 | 1599__SBML_DOTDSBML_DOT__peg_._1025 | -

Genes: 1599__SBML_DOTDSBML_DOT__peg_._1878, 1599__SBML_DOTDSBML_DOT__peg_._266, 1599__SBML_DOTDSBML_DOT__peg_._1847, 1599__SBML_DOTDSBML_DOT__peg_._1839, 1599__SBML_DOTDSBML_DOT__peg_._1840, 1599__SBML_DOTDSBML_DOT__peg_._1764, 1599__SBML_DOTDSBML_DOT__peg_._1437, 1599__SBML_DOTDSBML_DOT__peg_._953, 1599__SBML_DOTDSBML_DOT__peg_._364, 1599__SBML_DOTDSBML_DOT__peg_._1440, 1599__SBML_DOTDSBML_DOT__peg_._1180, 1599__SBML_DOTDSBML_DOT__peg_._1025, 1599__SBML_DOTDSBML_DOT__peg_._726, 1599__SBML_DOTDSBML_DOT__peg_._725